Faecalibacterium prausnitzii A2-165 (SysBioChalmers/GEM2CB_model): genome-scale metabolic model of Faecalibacterium prausnitzii
File iFap484.V01.00.xml in the GitHub repository SysBioChalmers/GEM2CB_model.

The model has 713 reactions, 776 metabolites and 484 genes. Metabolites by compartment: cytosol 601, extraorganism 103, boundary 72.

Subsystems (reactions, genes):
- Nucleotide: 79, 54
- Fatty Acids: 64, 12
- CELL WALL: 34, 43
- Glycerophospholipid Metabolism: 34, 8
- Exchange: 26, 2
- Arginine and Proline: 21, 21
- Membrane Lipid Metabolism: 20, 3
- Maltose and Maltopentaose and Maltotetraose and Maltotriose: 20, 10
- Amino Acids Transporter: 19, 22
- Glycolysis: 19, 27
- tRNA: 19, 19
- Porphyrin and chlorophyll metabolism: 18, 19
- Valine, Leucine, and Isoleucine: 15, 10
- FILL: 14, 0
- Glycine and Serine and Threonine: 13, 12
- Transporter: 12, 5
- Cysteine and Methionine: 12, 14
- Pyruvate: 11, 13
- Tyrosine, Tryptophan, and Phenylalanine: 11, 12
- TCA cycle I (prokaryotic): 9, 8
- PPP: 9, 7
- Glucuronate: 9, 11
- Alanine and Aspartate and Glutamate: 8, 9
- Histidine: 8, 8
- Lysine: 8, 9
- COA: 8, 10
- NAD: 8, 22
- Folate: 8, 7
- Thiamine Metabolism: 8, 9
- aerobactin: 7, 9
- Butyrate: 6, 5
- Vitamine B6 Metabolism: 6, 3
- Maltose and Maltopentaose and Maltotetraose and Maltotriose/Exchange: 6, 0
- coprogen: 6, 9
- Fe(III)hydoxamate: 6, 9
- TIGRFAM: 6, 5
- Polyketide sugar unit biosynthesis: 5, 6
- Fructose and Mantose: 5, 11
- Ferrichrome: 5, 9
- ferroxamine: 5, 9
- Transport, Inner Membrane: 5, 2
- Propionate: 4, 4
- D-Galactose: 4, 7
- N-acetylmuramate: 3, 4
- Glyoxylate Metabolism: 3, 5
- Salicin: 3, 3
- Melibiose: 3, 4
- Unassigned: 3, 2
- Fe+: 3, 4
- Copper: 3, 5
- Cobalt: 3, 11
- Biotin Metabolism: 2, 2
- Biosynthesis of siderophore group nonribosomal peptides: 2, 9
- Fructose and Mantose/Exchange: 2, 0
- Galactitol: 2, 4
- Lactose: 2, 4
- nickel: 2, 13
- zinc: 2, 4
- calcium: 2, 1
- Cadmium: 2, 4
- PFAM: 2, 2
- Folate Transporter: 2, 1
- Glucose Exchange: 1, 0
- Biomass: 1, 0
- Biomass1: 1, 0
- Glucose Transporter: 1, 0
- Glcucose Transporter: 1, 3
- Riboflavin Metabolism: 1, 1
- Enterochelin: 1, 9
- Allose/Exchange: 1, 0
- Allose: 1, 1
- Dehydro-D-gluconate: 1, 1
- Dehydro-D-gluconate/Exchange: 1, 0
- Trehalose: 1, 1
- Trehalose/Exchange: 1, 0
- Sucrose: 1, 1
- Sucrose/Exchange: 1, 0
- Psicoselysine: 1, 1
- Psicoselysine/Exchange: 1, 0
- Galactitol/Exchange: 1, 0
- D-Galactose/Exchange: 1, 0
- Lactose/Exchange: 1, 0
- Salicin/Exchange: 1, 1
- Melibiose/Exchange: 1, 0
- Glycerol: 1, 2
- tungstate: 1, 3
- tungstate/Exchange: 1, 0
- Fe(III)dicitrate: 1, 9
- Fe+3/Exchange: 1, 0
- Fe+2/Exchange: 1, 0
- Mercury: 1, 2
- Mercury/Exchange: 1, 0
- manganese: 1, 2
- manganese/Exchange: 1, 0
- molybdate: 1, 3
- zinc/Exchange: 1, 0
- Reactions with no subsystem: 1, 1
- Na/Exchange: 1, 0
- Copper/Exchange: 1, 0
- Cadmium/Exchange: 1, 0
- Cobalt/Exchange: 1, 0
- Phosphonate/Exchange: 1, 0
- uracil: 1, 2
- uracil/Exchange: 1, 0
- Folate Transporter/Exchane: 1, 0
- xanthine: 1, 1
- xanthine/Exchange: 1, 0
- potassium: 1, 1
- potassium/Exchange: 1, 0

Biomass reaction Biomass: 40 ATP_C10H16N5O13P3 [cytosol] + 40 H2O_H2O [cytosol] + 0.011843 Ammonium_H3N [cytosol] + 0.1537 L-Methionine_C5H11NO2S [cytosol] + 0.4232 L-Valine_C5H11NO2 [cytosol] + 0.2905 L-Isoleucine_C6H13NO2 [cytosol] + 0.404 L-Leucine_C6H13NO2 [cytosol] + 0.2537 L-Threonine_C4H9NO3 [cytosol] + 0.2211 L-Proline_C5H9NO2 [cytosol] + 0.5137 L-Alanine_C3H7NO2 [cytosol] + 0.2158 L-Serine_C3H7NO3 [cytosol] + 0.2411 L-Asparagine_C4H8N2O3 [cytosol] + 0.09158 L-Cysteine_C3H7NO2S [cytosol] + 0.6126 Glycine_C2H5NO2 [cytosol] + 0.001831 NAD+_C21H27N7O14P2 [cytosol] + 0.000447 NADP+_C21H28N7O17P3 [cytosol] + 0.2411 L-Aspartate_C4H7NO4 [cytosol] + 0.2632 L-Glutamate_C5H9NO4 [cytosol] + 0.2632 L-Glutamine_C5H10N2O3 [cytosol] + 0.2958 L-Arginine_C6H14N4O2 [cytosol] + 0.3432 L-Lysine_C6H14N2O2 [cytosol] + 0.1759 L-Phenylalanine_C9H11NO2 [cytosol] + 0.1379 L-Tyrosine_C9H11NO3 [cytosol] + 0.000223 10-Formyltetrahydrofolate_C20H23N7O7 [cytosol] + 0.1441 UTP_C9H15N2O15P3 [cytosol] + 0.1335 CTP_C9H16N3O14P3 [cytosol] + 0.02702 dCTP_C9H16N3O13P3 [cytosol] + 0.000223 5,10-Methylenetetrahydrofolate_C20H23N7O6 [cytosol] + 0.2151 GTP_C10H16N5O14P3 [cytosol] + 0.02702 dGTP_C10H16N5O13P3 [cytosol] + 0.02617 dATP_C10H16N5O12P3 [cytosol] + 0.124 Crosslinked peptideglycan_C203H318N28O87P2 [cytosol] + 0.02617 dTTP_C10H17N2O14P3 [cytosol] + 0.09474 L-Histidine_C6H9N3O2 [cytosol] + 0.05684 L-Tryptophan_C11H12N2O2 [cytosol] + 0.1294 capsular polysaccharide linkage unit, LPL specific_C30H59O32P1 [cytosol] => Biomass [boundary] + 40 ADP_C10H15N5O10P2 [cytosol] + 40 H+ [cytosol] + 40 Phosphate_H3O4P [cytosol] + 0.7739 Diphosphate_H4O7P2 [cytosol]